AGORA2 Escherichia coli 2720900: Miscellaneous
Organism: Escherichia coli 2720900
16 reactions and 32 genes.

reaction | equation | compartment | EC | gene rule | PMID
AAPAT: ADP:alpha-D-aldose-1-phosphate adenylyltransferase | ADP + beta-L-Aldose 1-phosphate ⇌ ADP-aldose + phosphate | cytosol | - | WP_001090347.1 | -
AMDH: Amide hydrolase | Amide + H2O ⇌ R total + Ammonium | cytosol | - | WP_001295506.1 or EC2720900_RS03485 | -
CSDPGS: cyclic 2,3-diphosphoglycerate synthase | 2,3-bisphosphonato-D-glycerate(5-) + ATP + H+ ⇌ ADP + Cyclic 2,3-bisphospho-D-glycerate + phosphate | cytosol | - | EC2720900_RS10050 or WP_001219242.1 | -
GLYALDPP: D-Glyceraldehyde 3-phosphate phosphatase | L-arginine + Glyceraldehyde 3-phosphate ⇌ H+ + L-N2-(2-Carboxyethyl)arginine + phosphate | cytosol | - | EC2720900_RS07555 or WP_000357259.1 | -
H2CO3D: Carboxylic Acid Dissociation | CO2 + H2O ⇌ H+ + Bicarbonate | cytosol | 4.2.1.1 | EC2720900_RS22170 or WP_000651599.1 or EC2720900_RS23635 or WP_000658650.1 | -
HMR_9492: Peptidylproline Cis-Trans-Isomerase | Peptidylproline-(Omega=0) ⇌ Peptidylproline-(Omega=180) | cytosol | 5.2.1.8 | WP_000861334.1 | -
HMR_9522: Aminoacyl-tRNA Aminoacylhydrolase | N-Substituted-Aminoacyl-tRNA + H2O → N-Substituted-Amino-Acid + tRNA | cytosol | 3.1.1.29 | EC2720900_RS04180 | -
HMR_9549: S-Adenosyl-L-Methionine:2- (3-Carboxy-3-Aminopropyl)-L-Histidine Methyltransferase | Peptide-2-[3-Carboxy-3-(Methylammonio)Propyl]-L-Histidine + S-Adenosyl-L-homocysteine + H+ ⇌ Peptide-2-(3-Carboxy-3-Aminopropyl)-L-Histidine + S-Adenosyl-L-methionine | cytosol | 2.1.1.98 | WP_000068701.1 | -
OHNADOR: alcohol:NAD+ oxidoreductase | 2-Hydroxymethylnaphthalene + NAD+ ⇌ 2-Naphthaldehyde + H+ + NADH | cytosol | - | WP_071596619.1 or EC2720900_RS01810 or EC2720900_RS04880 or WP_001443420.1 or EC2720900_RS16320 or WP_071596638.1 or WP_000737340.1 or EC2720900_RS22235 or WP_001349988.1 or EC2720900_RS17730 | -
OHOR: alcohol:NAD+ oxidoreductase | 1-Hydroxymethylnaphthalene + NAD+ ⇌ 1-Naphthaldehyde + H+ + NADH | cytosol | - | WP_001349988.1 or EC2720900_RS17730 or WP_001443420.1 or EC2720900_RS16320 or WP_071596638.1 or EC2720900_RS22235 or WP_000737340.1 or EC2720900_RS01810 or WP_071596619.1 or EC2720900_RS04880 | -
OPMEPH: Orthophosphoric-monoester phosphohydrolase (alkaline optimum) | H2O + Phosphate monoester ⇌ H+ + alcohol + phosphate | cytosol | - | WP_000114234.1 | -
PDT: NAD+:peptide-diphthamide N-(ADP-D-ribosyl)transferase | NAD+ + Peptide diphthamide ⇌ H+ + Nicotinamide + Peptide N-(ADP-D-ribosyl)diphthamide | cytosol | - | WP_000477808.1 or EC2720900_RS24330 | -
POHNADOR: primary_alcohol:NAD+ oxidoreductase | Primary alcohol + NAD+ ⇌ Aldehyde + H+ + NADH | cytosol | - | WP_071596619.1 or EC2720900_RS01810 or EC2720900_RS04880 or EC2720900_RS17730 or WP_001349988.1 or WP_001443420.1 or WP_000737340.1 or EC2720900_RS22235 or WP_071596638.1 or EC2720900_RS16320 | -
PPH: [Acetyl-CoA carboxylase] phosphate phosphohydrolase | [Acetyl-CoA carboxylase] phosphate + H2O ⇌ [Acetyl-CoA carboxylase] + H+ + phosphate | cytosol | - | WP_001695731.1 or WP_000482901.1 | -
PRDX: Peroxidase (Multiple Substrates) | Hydrogen peroxide + methanol → formaldehyde + 2 H2O | cytosol | 1.11.1.21, 1.11.1.6, 1.11.1.7 | (EC2720900_RS15075 or EC2720900_RS03555) or (EC2720900_RS03555 or WP_001199464.1) | -
SOHOR: Secondary_alcohol:NAD+ oxidoreductase | Secondary alcohol + NAD+ ⇌ H+ + Ketone + NADH | cytosol | - | WP_001443420.1 or WP_071596638.1 or EC2720900_RS16320 or EC2720900_RS22235 or WP_000737340.1 or WP_001349988.1 or EC2720900_RS17730 or EC2720900_RS01810 or WP_071596619.1 or EC2720900_RS04880 | -

Genes: WP_001090347.1, WP_001295506.1, EC2720900_RS03485, EC2720900_RS10050, WP_001219242.1, EC2720900_RS07555, WP_000357259.1, EC2720900_RS22170, WP_000651599.1, EC2720900_RS23635, WP_000658650.1, WP_000861334.1, EC2720900_RS04180, WP_000068701.1, WP_071596619.1, EC2720900_RS01810, EC2720900_RS04880, WP_001443420.1, EC2720900_RS16320, WP_071596638.1, WP_000737340.1, EC2720900_RS22235, WP_001349988.1, EC2720900_RS17730, WP_000114234.1, WP_000477808.1, EC2720900_RS24330, WP_001695731.1, WP_000482901.1, EC2720900_RS15075, EC2720900_RS03555, WP_001199464.1